One subsystem of 618.3 (emmamglass/ProbioticsAndWomensHealth), a genome-scale metabolic model of Serratia odorifera: 26 reactions and 58 genes.
The model file names no subsystems; reactions are grouped by the subsystem or pathway that their identifiers have in BiGG, VMH, KEGG or MetaCyc, so a group may be only a fragment of its pathway.
Gene identifiers with a prefix, such as bri:FDF13_08190, appear to be sequence matches in KEGG and can belong to other species.

reaction | equation | compartment | EC | gene rule | PMID
L-fucose:NAD+ 1-oxidoreductase | NAD + L-Fucose ⇌ L-Fucono-1,5-lactone + NADH + H+ | cytosol | 1.1.1.122 | bri:FDF13_08190 or sof:NCTC11214_00914 or ros:CTJ15_18050 | -
alpha-D-mannosyl-3-phosphoglycerate phosphohydrolase | 2-(alpha-D-Mannosyl)-3-phosphoglycerate + H2O → alpha-Mannosylglycerate + Phosphate | cytosol | 3.1.3.70 | sply:Q5A_012065 | -
Mannose-1-Phosphate Guanylyltransferase | D-Mannose1-phosphate + GTP → PPi + GDP-mannose | cytosol | 2.7.7.13 | ful:C4N20_04100 or sof:NCTC11214_05313 or sof:NCTC11214_05329 | -
GDP-D-mannose 4,6-dehydratase | GDP-mannose → GDP-4-dehydro-D-rhamnose + H2O | cytosol | 4.2.1.47 | hty:BN2458_PEG0800 | -
L-Rhamnose ketol-isomerase | alpha-L-Rhamnose ⇌ L-Rhamnulose | cytosol | 5.3.1.14 | epe:CI789_04320 or sof:NCTC11214_05018 | -
ATP:L-rhamnulose 1-phosphotransferase | ATP + L-Rhamnulose ⇌ L-Rhamnulose 1-phosphate + ADP + H+ | cytosol | 2.7.1.5 | sof:NCTC11214_05019 | -
L-Rhamnulose-1-phosphate lactaldehyde-lyase | L-Rhamnulose 1-phosphate ⇌ L-Lactaldehyde + Glycerone-phosphate | cytosol | 4.1.2.19 | sof:NCTC11214_05017 | -
D-Fructose 1-phosphate D-glyceraldehyde-3-phosphate-lyase | D-fructose-1-phosphate ⇌ D-Glyceraldehyde + Glycerone-phosphate | cytosol | 4.1.2.13 | sof:NCTC11214_02690 or sof:NCTC11214_03095 or sof:NCTC11214_04016 or serm:CLM71_12385 | -
L-Fuculose-1-Phosphate Lactaldehyde-Lyase | L-Fuculose1-phosphate ⇌ Glycerone-phosphate + L-Lactaldehyde | cytosol | 4.1.2.17 | cbol:CGC65_27245 | -
Protein-N(pai)-phosphohistidine:sugar N(pai)-phosphotransferase | Sorbitol + Protein N-pros-phosphohistidine ⇌ D-mannitol-1-phosphate + Protein histidine | cytosol | 2.7.1.69 | sof:NCTC11214_03093 or sof:NCTC11214_03092 or sof:NCTC11214_03094 | -
D-Mannitol-1-Phosphate:Nad+ 5-Oxidoreductase | D-mannitol-1-phosphate + NAD ⇌ NADH + H+ + 6-O-phosphonato-beta-D-fructofuranose | cytosol | 1.1.1.140 | sof:NCTC11214_01794 | -
ATP:D-fructose 6-phosphotransferase | D-Fructose + ATP ⇌ ADP + H+ + 6-O-phosphonato-beta-D-fructofuranose | cytosol | 2.7.1.1, 2.7.1.4 | vqi:CCZ37_07120 or sof:NCTC11214_00456 or sof:NCTC11214_02443 | -
D-mannose-6-phosphate aldose-ketose-isomerase | D-mannose-6-phosphate ⇌ 6-O-phosphonato-beta-D-fructofuranose | cytosol | 5.3.1.8 | sof:NCTC11214_04528 or chrs:EAG08_13560 | -
D-sorbitol-6-phosphate:NAD 2-oxidoreductase | NAD + D-mannitol-1-phosphate ⇌ NADH + H+ + D-fructose-6-phosphate | cytosol | 1.1.1.140 | sof:NCTC11214_03091 | -
Protein-N(pai)-phosphohistidine:sugar N(pai)-phosphotransferase | D-Fructose + Protein N-pros-phosphohistidine ⇌ D-fructose-1-phosphate + Protein histidine | cytosol | 2.7.1.69 | hhl:Halha_0477 or pds:CAY62_18155 or tit:Thit_2024 or dca:Desca_2700 or sfj:SAMEA4384070_3341 | -
Fructose-1-Phosphate Kinase | ATP + D-fructose-1-phosphate ⇌ ADP + H+ + D-fructose-1,6-bisphosphate | cytosol | 2.7.1.56 | smaf:D781_2981 | -
Protein-N(pai)-phosphohistidine:sugar N(pai)-phosphotransferase | beta-D-Mannose + Protein N-pros-phosphohistidine ⇌ D-mannose-6-phosphate + Protein histidine | cytosol | 2.7.1.69 | tto:Thethe_01740 or tto:Thethe_01739 or sof:NCTC11214_03967 or sof:NCTC11214_03965 or tep:TepRe1_1697 or sof:NCTC11214_03966 or lzh:D1B17_12095 | -
D-Mannose 6-phosphate 1,6-phosphomutase | D-Mannose1-phosphate ⇌ D-mannose-6-phosphate | cytosol | 5.4.2.8 | sof:NCTC11214_05328 | -
Protein-N(pai)-phosphohistidine:sugar N(pai)-phosphotransferase | D-Mannitol + Protein N-pros-phosphohistidine ⇌ 1-O-phosphonato-D-mannitol + Protein histidine | cytosol | 2.7.1.69 | sfw:WN53_08165 or hau:Haur_1527 or dat:HRM2_08670 | -
Protein-N(pai)-phosphohistidine:sugar N(pai)-phosphotransferase | L-Sorbose + Protein N-pros-phosphohistidine ⇌ L-Sorbose 1P + Protein histidine | cytosol | 2.7.1.69 | tto:Thethe_01741 | -
D-Allose-6-Phosphate Aldose-Ketose-Isomerase | D-Allose 6-phosphate ⇌ Allulose 6-phosphate | cytosol | 5.3.1.- | pcay:FRD00_24375 or sde:Sde_0612 or sfw:WN53_00065 | -
D-Mannitol:NAD+ 2-oxidoreductase | NAD + D-Mannitol ⇌ NADH + H+ + D-Fructose | cytosol | 1.1.1.11, 1.1.1.124, 1.1.1.138 | psts:E05_23030 or bid:Bind_3797 | -
alpha-D-Glucose aldose-ketose-isomerase | ALPHA-D-GLUCOSE ⇌ D-Fructose | cytosol | 5.3.1.5 | sfw:WN53_08290 or ree:electrica_00176 | -
D-Glucitol:NAD+ 2-oxidoreductase | NAD + Sorbitol ⇌ NADH + H+ + D-Fructose | cytosol | 1.1.1.124, 1.1.1.138, 1.1.1.14 | rum:CK1_23950 or lpil:LIP_2200 or des:DSOUD_0055 or ypa:YPA_1997 | -
beta-D-Fructan fructohydrolase | Levan + H2O ⇌ D-Fructose | cytosol | 3.2.1.80 | marf:CJ739_2575 | -
L-Fuconate hydro-lyase | L-Fuconate → 2-Dehydro-3-deoxy-L-fuconate + H2O | cytosol | 4.2.1.68 | sof:NCTC11214_00916 | -

Subsystem: Fructose and mannose metabolism